One subsystem of Bacillus subtilis (jmcamza/biotech-strains-gems), a genome-scale metabolic model of Bacillus subtilis: 8 reactions and 3 genes.
The model file names no subsystems; reactions are grouped by the subsystem or pathway that their identifiers have in BiGG, VMH, KEGG or MetaCyc, so a group may be only a fragment of its pathway.

1. FMN dependent monooxygenase  ethanesulfonate
   O2 + Ethanesulfonate + Flavin mononucleotide reduced -> Acetaldehyde + FMN + H+ + H2O + Sulfite  (cytosol)
   Genes: WP_014469939.1

2. Sulfite reductase  NADPH2, EC 1.8.1.2
   4 H+ + 3 NADPH + Sulfite -> 3 H2O + Hydrogen sulfide + 3 NADP+  (cytosol)
   Genes: WP_014471010.1 or WP_014471011.1

3. FmnRD dependent monooxygenase  methanesulfonate
   Methanesulfonate + O2 + Flavin mononucleotide reduced -> Formaldehyde + FMN + H+ + H2O + Sulfite  (cytosol)
   Genes: WP_014469939.1

4. FMN dependent monooxygenase  butanesulfonate
   O2 + Butanesulfonate + Flavin mononucleotide reduced -> Butanal + FMN + H+ + H2O + Sulfite  (cytosol)
   Genes: WP_014469939.1

5. FMN dependent monooxygenase  hexanesulfonate
   O2 + Flavin mononucleotide reduced + Hexanesulfonate -> FMN + H+ + H2O + Sulfite + Hexanal  (cytosol)
   Genes: WP_014469939.1

6. FMN dependent monooxygenase  taurine
   O2 + Taurine + Flavin mononucleotide reduced -> FMN + H+ + H2O + Sulfite + Aminoacetaldehyde  (cytosol)
   Genes: WP_014469939.1

7. FMN dependent monooxygenase  sulfoacetate
   O2 + Flavin mononucleotide reduced + Sulfoacetate -> FMN + Glyoxylate + H+ + H2O + Sulfite  (cytosol)
   Genes: WP_014469939.1

8. FMN dependent monooxygenase  isethionate
   O2 + Flavin mononucleotide reduced + Isethionate -> FMN + Glycolaldehyde + H+ + H2O + Sulfite  (cytosol)
   Genes: WP_014469939.1

Subsystem: Phosphate and sulfur